Cardiolipin Biosynthesis CL(22:6(4Z,7Z,10Z,13Z,16Z,19Z)/20:4(5Z,8Z,11Z,14Z)/14:0/16:0) (SMP0337100)

Organism: Mus musculus
Category: Metabolite Pathway / Metabolic

Description
Cardiolipin (CL) is an important component of the inner mitochondrial membrane where it constitutes about 20% of the total lipid composition. It is essential for the optimal function of numerous enzymes that are involved in mitochondrial energy metabolism (Wikipedia). Cardiolipin biosynthesis occurs mainly in the mitochondria, but there also exists an alternative synthesis route for CDP-diacylglycerol that takes place in the endoplasmic reticulum. This second route may supplement this pathway. All membrane-localized enzymes are coloured dark green in the image. First, dihydroxyacetone phosphate (or glycerone phosphate) from glycolysis is used by the cytosolic enzyme glycerol-3-phosphate dehydrogenase [NAD(+)] to synthesize sn-glycerol 3-phosphate. Second, the mitochondrial outer membrane enzyme glycerol-3-phosphate acyltransferase esterifies an acyl-group to the sn-1 position of sn-glycerol 3-phosphate to form 1-acyl-sn-glycerol 3-phosphate (lysophosphatidic acid or LPA). Third, the enzyme 1-acyl-sn-glycerol-3-phosphate acyltransferase converts LPA into phosphatidic acid (PA or 1,2-diacyl-sn-glycerol 3-phosphate) by esterifying an acyl-group to the sn-2 position of the glycerol backbone. PA is then transferred to the inner mitochondrial membrane to continue cardiolipin synthesis. Fourth, magnesium-dependent phosphatidate cytidylyltransferase catalyzes the conversion of PA into CDP-diacylglycerol. Fifth, CDP-diacylglycerol--glycerol-3-phosphate 3-phosphatidyltransferase synthesizes phosphatidylglycerophosphate (PGP). Sixth, phosphatidylglycerophosphatase and protein-tyrosine phosphatase dephosphorylates PGP to form phosphatidylglycerol (PG). Last, cardiolipin synthase catalyzes the synthesis of cardiolipin by transferring a phosphatidyl group from a second CDP-diacylglycerol to PG. It requires a divalent metal cation cofactor.

References
PMID 3027100, PMID 3755721, PMID 3015943, PMID 1721057, PMID 16682971, PMID 16141072